One subsystem of ModelinRefCondition_4h2oglt_c (bgoli/cbmpy-dev), a genome-scale metabolic model of an organism or community that the file does not name: 7 reactions.
The model file names no subsystems; reactions are grouped by the subsystem or pathway that their identifiers have in BiGG, VMH, KEGG or MetaCyc, so a group may be only a fragment of its pathway.

1. 1,4-dihydroxy-2-naphthoate phytyltransferase
   2 Oxidized ferredoxin + Phytyl diphosphate + 1,4-Dihydroxy-2-naphthoate -> H+ + CO2 + Diphosphate + 2 Reduced ferredoxin + Demethylphylloquinone  (cytosol)

2. homogenitisate phytyltransferase, EC 2.5.1.115
   H+ + Homogentisate + Phytyl diphosphate -> CO2 + Diphosphate + 2-Methyl-6-phytylquinol  (cytosol)

3. tocopherol cyclase (d), EC 5.5.1.24
   2-Methyl-6-phytylquinol -> delta-Tocopherol  (cytosol)

4. tocopherol O-methyltransferase(2), EC 2.1.1.95
   S-Adenosyl-L-methionine + delta-Tocopherol <-> H+ + S-Adenosyl-L-homocysteine + beta-Tocopherol  (cytosol)

5. 2-methyl-6-phytylbenzoquinone methyltransferase, EC 2.1.1.295
   S-Adenosyl-L-methionine + 2-Methyl-6-phytylquinol <-> H+ + S-Adenosyl-L-homocysteine + 2,3-Dimethyl-5-phytylquinol  (cytosol)

6. tocopherol cyclase (g), EC 5.5.1.24
   2,3-Dimethyl-5-phytylquinol <-> gamma-Tocopherol  (cytosol)

7. tocopherol O-methyltransferase, EC 2.1.1.95
   S-Adenosyl-L-methionine + gamma-Tocopherol <-> H+ + S-Adenosyl-L-homocysteine + alpha-Tocopherol  (cytosol)

Subsystem: Ubiquinone and other pterpenoids biosynthesis